ModelinRefCondition_pre5 (SystemsBioinformatics/cbmpy): Valine, leucine, and isoleucine metabolism
Organism: an organism or community that the file does not name
14 reactions.
The model file names no subsystems; reactions are grouped by the subsystem or pathway that their identifiers have in BiGG, VMH, KEGG or MetaCyc, so a group may be only a fragment of its pathway.

1. 3-isopropylmalate dehydrogenase reversible, EC 1.1.1.85
   Nicotinamide adenine dinucleotide + 3-Carboxy-2-hydroxy-4-methylpentanoate => H+ + Nicotinamide adenine dinucleotide - reduced + 3-Carboxy-4-methyl-2-oxopentanoate  (cytosol)

2. 2-Oxo-4-methyl-3-carboxypentanoate decarboxylation, EC 1.1.1.85
   H+ + 3-Carboxy-4-methyl-2-oxopentanoate => CO2 + 4-Methyl-2-oxopentanoate  (cytosol)

3. leucine transaminase (irreversible), EC 2.6.1.42, 2.6.1.6, 2.6.1.67
   L-Glutamate + 4-Methyl-2-oxopentanoate => 2-Oxoglutarate + L-Leucine  (cytosol)

4. valine transaminase, EC 2.6.1.42, 2.6.1.6
   2-Oxoglutarate + L-Valine <=> L-Glutamate + 3-Methyl-2-oxobutanoate  (cytosol)

5. 2-isopropylmalate synthase, EC 2.3.3.13
   H2O + Acetyl-CoA + 3-Methyl-2-oxobutanoate => H+ + Coenzyme A + 3-Carboxy-3-hydroxy-4-methylpentanoate  (cytosol)

6. 2-isopropylmalate hydratase, EC 4.2.1.33
   H2O + 2-Isopropylmaleate <=> 3-Carboxy-3-hydroxy-4-methylpentanoate  (cytosol)

7. leucine transaminase, EC 2.6.1.42, 2.6.1.6, 2.6.1.67
   2-Oxoglutarate + L-Leucine <=> L-Glutamate + 4-Methyl-2-oxopentanoate  (cytosol)

8. isoleucine transaminase, EC 2.6.1.42
   2-Oxoglutarate + L-Isoleucine <=> L-Glutamate + (S)-3-Methyl-2-oxopentanoate  (cytosol)

9. Dihydroxy-acid dehydratase (2,3-dihydroxy-3-methylpentanoate), EC 4.2.1.9
   (R)-2,3-Dihydroxy-3-methylpentanoate => H2O + (S)-3-Methyl-2-oxopentanoate  (cytosol)

10. acetolactate synthase, EC 2.2.1.6
   H+ + 2 Pyruvate => CO2 + (S)-2-Acetolactate  (cytosol)

11. L-threonine deaminase, EC 4.3.1.19
   L-Threonine => Ammonium + 2-Oxobutanoate  (cytosol)

12. 2-aceto-2-hydroxybutanoate synthase, EC 2.2.1.6
   H+ + Pyruvate + 2-Oxobutanoate => CO2 + (S)-2-Aceto-2-hydroxybutanoate  (cytosol)

13. 3-isopropylmalate dehydratase, EC 4.2.1.33
   3-Carboxy-2-hydroxy-4-methylpentanoate <=> H2O + 2-Isopropylmaleate  (cytosol)

14. dihydroxy-acid dehydratase (2,3-dihydroxy-3-methylbutanoate), EC 4.2.1.9
   (R)-2,3-Dihydroxy-3-methylbutanoate => H2O + 3-Methyl-2-oxobutanoate  (cytosol)